One subsystem of AGORA 1.03 Streptococcus pleomorphus DSM 20574, a genome-scale metabolic model of Streptococcus pleomorphus DSM 20574: 6 reactions and 6 genes.

1. N-acetylglutamate synthase, EC 2.3.1.1
   Acetyl-CoA + L-glutamate(1-) → N-acetyl-L-glutamate(2-) + Coenzyme A + proton  (cytosol)
   Genes: g.207294.CDS.751

2. N-acetyl-g-glutamyl-phosphate reductase, EC 1.2.1.38
   2-acetamido-5-oxopentanoate + Nicotinamide adenine dinucleotide phosphate + hydrogenphosphate ⇌ N-acetyl-L-gamma-glutamyl phosphate(3-) + proton + Nicotinamide adenine dinucleotide phosphate - reduced  (cytosol)
   Genes: g.207294.CDS.904

3. L-Glutamate 5-Semialdehyde Dehydratase (Spontaneous)
   L-Glutamate 5-semialdehyde → 1-Pyrroline-5-carboxylate + Water + proton  (cytosol)
   Genes: unknown gene

4. L Citrulline N5 carbamoyldihydrolase
   L-citrulline + Water + 2 proton ⇌ carbon dioxide + Ammonium + Ornithine  (cytosol)
   Genes: g.207294.CDS.1959

5. ornithine carbamoyltransferase, EC 2.1.3.3
   Carbamoyl phosphate + Ornithine ⇌ L-citrulline + proton + hydrogenphosphate  (cytosol)
   Genes: g.207294.CDS.256

6. Ornithine Decarboxylase, EC 4.1.1.17
   proton + Ornithine → carbon dioxide + Putrescine  (cytosol)
   Genes: g.207294.CDS.1932 or g.207294.CDS.687

Genes: g.207294.CDS.751, g.207294.CDS.904, g.207294.CDS.1959, g.207294.CDS.256, g.207294.CDS.1932, g.207294.CDS.687

Subsystem: Urea cycle